Propanoate metabolism in Lactobacillus reuteri mlc3
Subsystem of AGORA2 Lactobacillus reuteri mlc3, a genome-scale metabolic model of Lactobacillus reuteri mlc3, version 2.01. It holds 11 reactions and 29 genes.
Reactions are grouped by the subsystem they have in other AGORA2 strains.

reaction | equation | compartment | EC | gene rule | PMID
12PPDSDH: S Propane 1 2 diol dehydratase | (S)-propane-1,2-diol -> H2O + Propanal | cytoplasm | 4.2.1.28 | WP_019252010.1 or ECM_RS0105340 or ECM_RS0105350 or WP_019252012.1 or ECM_RS0105345 | -
13PPDH: 1,3-propanediol dehydrogenase | 3-Hydroxypropanal + H+ + NADH -> Propane-1,3-diol + NAD+ | cytoplasm | 1.1.1.202 | - | -
2HBO: 2-Hydroxybutyrate:NAD+ Oxidoreductase | 2-Hydroxybutyrate + NAD+ <-> 2-Oxobutanoate + H+ + NADH | cytoplasm | 1.1.1.27 | ECM_RS0101910 or ECM_RS0106520 or ECM_RS0102185 or WP_019252669.1 or WP_029507847.1 or WP_003665815.1 or ECM_RS0103775 or ECM_RS0107240 or WP_003674547.1 or ECM_RS0109765 or WP_019251436.1 | -
BFAPT: ATP:branched-chain-fatty-acid 1-phosphotransferase | ATP + H+ + Isobutyrate, 2-Methylpropanoate <-> 2-Methylpropanoyl phosphate + ADP | cytoplasm | - | WP_019252635.1 | -
MMSAD5: 3-Oxopropanoate:NADP+ oxidoreductase (decarboxylating, CoA-acetylating) | CoA + 3-oxopropanoate + NADP+ <-> H+ + Malonyl-CoA + NADPH | cytoplasm | - | WP_019252629.1 or ECM_RS0109510 | -
MALCOAPYRCT: Malonyl CoA pyruvate carboxytransferase | Malonyl-CoA + Pyruvate <-> Acetyl-CoA + Oxaloacetate | cytoplasm | - | WP_019251501.1 or ECM_RS0102330 | -
ACRYLCOAT: Acetate--acrylate CoA-transferase | Acetyl-CoA + acrylate <-> Acetate + acryloyl-CoA(4-) | cytoplasm | - | WP_019252594.1 | -
PYRCT: S 2 Methyl 3 oxopropanoyl CoA pyruvate carboxyltransferase | (S)-methylmalonyl-CoA(5-) + Pyruvate <-> Oxaloacetate + Propanoyl-CoA | cytoplasm | - | ECM_RS0102330 or WP_019251501.1 | -
PPCOACAT: Propanoyl-CoA:acetyl-CoA C-acyltransferase | choloyl-CoA(4-) + Propanoyl-CoA <-> 3alpha,7alpha,12alpha-trihydroxy-24-oxo-5beta-cholestan-26-oyl-CoA(4-) + CoA | cytoplasm | - | ECM_RS0108790 | -
PTA2: Phosphate acetyltransferase | phosphate + Propanoyl-CoA -> CoA + Propanoyl phosphate | cytoplasm | 2.3.1.8 | ECM_RS0106360 or WP_003666452.1 | -
PPAKr: Propionate kinase | ADP + Propanoyl phosphate <-> ATP + Propionate | cytoplasm | 2.7.2.1 | ECM_RS0107745 or ECM_RS0105410 or WP_019252364.1 or WP_019252019.1 | -